One subsystem of AGORA2 Escherichia coli KTE160, a genome-scale metabolic model of Escherichia coli KTE160, version 2.01: 18 reactions and 29 genes.

1. 5-Hydroxy-L-Tryptophan Decarboxy-Lyase, EC 4.1.1.28
   5-hydroxy-L-tryptophan + H+ -> CO2 + Serotonin  (cytosol)
   Genes: WKE_RS02835 or WP_001005579.1

2. 5-Hydroxykynurenamine Decarboxy-Lyase, EC 4.1.1.28
   5-hydroxykynurenine + H+ -> 5-Hydroxykynurenamine + CO2  (cytosol)
   Genes: WKE_RS02835 or WP_001005579.1

3. Acetyl Coenzyme A C-Acetyltransferase, EC 2.3.1.9
   2 Acetyl-CoA <-> Acetoacetyl-CoA + CoA  (cytosol)
   Genes: (WP_000438745.1 or WP_000531944.1 or WKE_RS03390 or WKE_RS11090) or (WKE_RS03390 or WP_000786563.1 or WKE_RS08850 or WP_000656011.1 or WKE_RS11090 or WKE_RS11640)

4. anthranilate synthase, EC 4.1.3.27
   chorismate + L-glutamine -> anthranilate + L-glutamate + H+ + Pyruvate  (cytosol)
   Genes: 1169395.3.1338_2_5.peg or 1169395.3.1339_1.peg or 1169395.3.2044_1.peg

5. anthranilate phosphoribosyltransferase, EC 2.4.2.18
   anthranilate + 5-Phospho-alpha-D-ribose 1-diphosphate -> Diphosphate + N-(5-Phospho-D-ribosyl)anthranilate  (cytosol)
   Genes: 1169395.3.1338_2_5.peg

6. phosphoribosylanthranilate isomerase, EC 5.3.1.24
   N-(5-Phospho-D-ribosyl)anthranilate <-> 1-(2-Carboxyphenylamino)-1-deoxy-D-ribulose 5-phosphate  (cytosol)
   Genes: 1169395.3.1337_9_6.peg

7. indole-3-glycerol-phosphate synthase, EC 4.1.1.48
   1-(2-Carboxyphenylamino)-1-deoxy-D-ribulose 5-phosphate + H+ -> C-(3-Indolyl)-glycerol 3-phosphate + CO2 + H2O  (cytosol)
   Genes: 1169395.3.1337_9_6.peg

8. tryptophan synthase (indoleglycerol phosphate), EC 4.2.1.20
   C-(3-Indolyl)-glycerol 3-phosphate + L-serine -> Glyceraldehyde 3-phosphate + H2O + L-tryptophan  (cytosol)
   Genes: 1169395.3.1335_10.peg or 1169395.3.1336_11.peg

9. (1S,2R)-1-C-(indol-3-yl)glycerol 3-phosphate, EC 4.2.1.20
   C-(3-Indolyl)-glycerol 3-phosphate <-> Glyceraldehyde 3-phosphate + Indole  (cytosol)
   Genes: (WKE_RS16540 and WKE_RS16535) or WKE_RS20785

10. tryptophan synthase (indole), EC 4.2.1.122, 4.2.1.20
   Indole + L-serine -> H2O + L-tryptophan  (cytosol)
   Genes: (WKE_RS16535 and WKE_RS16540) or WKE_RS20785

11. L-Tryptophan Decarboxy-Lyase, EC 4.1.1.28
   H+ + L-tryptophan -> CO2 + Tryptamine  (cytosol)
   Genes: WP_001005579.1 or WKE_RS02835

12. Tryptophan 2-monooxygenase, EC 1.13.12.3
   O2 + L-tryptophan -> CO2 + H2O + Indole-3-acetamide  (cytosol)

13. Tryptophanase (L-tryptophan) irreversible
   H2O + L-tryptophan -> Indole + Ammonium + Pyruvate  (cytosol)

14. anthranilate synthase 2, EC 4.1.3.27
   chorismate + Ammonium -> anthranilate + H2O + H+ + Pyruvate  (cytosol)
   Genes: (WKE_RS16525 and WKE_RS16520) or (WP_000052186.1 or WKE_RS20965)

15. 5-(2-Formylethyl)-4,6-dihydroxypicolinate: NADP+ Oxidoreductase
   5-(beta-Formylethyl)-4,6-dihydroxypicolinate + H2O + NADP+ <-> 5-(beta-Carboxyethyl)-4,6-dihydroxypicolinate + 2 H+ + NADPH  (cytosol)
   Genes: WP_001289179.1 or WP_000799949.1 or WKE_RS05790

16. 5-(2-Formylethyl)-4,6-dihydroxypicolinate: NAD+ Oxidoreductase
   5-(beta-Formylethyl)-4,6-dihydroxypicolinate + H2O + NAD+ <-> 5-(beta-Carboxyethyl)-4,6-dihydroxypicolinate + 2 H+ + NADH  (cytosol)
   Genes: WKE_RS05790 or WP_001289179.1 or WP_000799949.1

17. Catalase, EC 1.11.1.6
   2 3-hydroxyanthranilate + 4 O2 -> Cinnavalininate + 2 Hydrogen peroxide + 4 H+ + 2 superoxide  (cytosol)
   Genes: WKE_RS14520 or WKE_RS02900

18. Picolinic Acid Decarboxylase, EC 4.1.1.45
   cis,cis-2-amino-3-(3-oxoprop-1-enyl)but-2-enedioate + H+ -> 2-aminomuconate 6-semialdehyde(1-) + CO2  (cytosol)
   Genes: WP_001304925.1

Subsystem: Tryptophan metabolism